m9-EX_glcr_e:10.0-EX_leu__L_e:10.0Context_Model (extrevaro/e-merlin): genome-scale metabolic model of Escherichia coli str. K-12 substr. MG1655
File m9-EX_glcr_e:10.0-EX_leu__L_e:10.0Context_Model.xml in the GitHub repository extrevaro/e-merlin.

The model has 1091 reactions, 1805 metabolites and 678 genes. Metabolites by compartment: cytosol 1039, periplasm 442, extracellular space 324.
The model file names no subsystems; reactions are grouped by the subsystem or pathway that their identifiers have in BiGG, VMH, KEGG or MetaCyc, so a group may be only a fragment of its pathway.

Subsystems (reactions, genes):
- Transport, Outer Membrane Porin: 270, 7
- Cofactor and Prosthetic Group Biosynthesis: 138, 129
- Transport, Inner Membrane: 132, 111
- Nucleotide Salvage Pathway: 66, 38
- Cell Envelope Biosynthesis: 55, 34
- Glycerophospholipid metabolism: 46, 12
- Alternate Carbon Metabolism: 42, 49
- Exchange and demand reactions: 41, 0
- Lipopolysaccharide Biosynthesis / Recycling: 41, 41
- Membrane Lipid Metabolism: 36, 12
- Inorganic Ion Transport and Metabolism: 28, 32
- Tyrosine, Tryptophan, and Phenylalanine Metabolism: 19, 23
- Arginine and proline metabolism: 18, 19
- Glycolysis / Gluconeogenesis: 14, 24
- Threonine and Lysine Metabolism: 13, 14
- Murein Biosynthesis: 12, 10
- Citric Acid Cycle: 11, 15
- Purine and Pyrimidine Biosynthesis: 11, 10
- Valine, leucine, and isoleucine metabolism: 10, 10
- Murein Recycling: 10, 13
- Histidine metabolism: 10, 9
- Pentose phosphate pathway: 8, 11
- Pyruvate metabolism: 7, 20
- Methionine Metabolism: 7, 8
- Alanine and Aspartate Metabolism: 7, 9
- Glycine and Serine Metabolism: 6, 9
- Oxidative Phosphorylation: 5, 17
- Folate Metabolism: 5, 3
- Intracellular demand: 4, 0
- tRNA charging: 4, 4
- Biomass and maintenance functions: 2, 0
- Transport, Outer Membrane: 2, 7
- Methylglyoxal Metabolism: 2, 5
- Reactions with no subsystem: 2, 5
- Glutamate metabolism: 2, 3
- Anaplerotic Reactions: 2, 2
- Benzoate degradation: 1, 1
- Cysteine Metabolism: 1, 4
- Butanoate metabolism: 1, 2

Biomass reaction E. coli biomass objective function (iJO1366) - WT - with 53.95 GAM estimate: 0.000223 10-Formyltetrahydrofolate [cytosol] + 0.000223 5-Methyltetrahydrofolate [cytosol] + 0.000279 Acetyl-CoA [cytosol] + 0.000223 2-Demethylmenaquinol 8 [cytosol] + 2.5e-05 [2Fe-2S] iron-sulfur cluster [cytosol] + 0.000223 Adenosylcobalamin [cytosol] + 0.000248 [4Fe-4S] iron-sulfur cluster [cytosol] + 0.499149 L-Alanine [cytosol] + 0.000223 S-Adenosyl-L-methionine [cytosol] + 0.28742 L-Arginine [cytosol] + 0.000223 Flavin adenine dinucleotide oxidized [cytosol] + 0.234232 L-Asparagine [cytosol] + 0.129799 CTP C9H12N3O14P3 [cytosol] + 0.000674 Copper [cytosol] + 0.234232 L-Aspartate [cytosol] + 0.006388 Fe2+ [cytosol] + 0.007428 Iron (Fe3+) [cytosol] + 0.088988 L-Cysteine [cytosol] + 54.12 ATP C10H12N5O13P3 [cytosol] + 0.024805 DATP C10H12N5O12P3 [cytosol] + 0.000116 Bis-molybdopterin guanine dinucleotide [cytosol] + 2e-06 Biotin [cytosol] + 0.025612 DCTP C9H12N3O13P3 [cytosol] + 0.004952 Calcium [cytosol] + 0.025612 DGTP C10H12N5O13P3 [cytosol] + 0.000223 Chorismate [cytosol] + 0.004952 Chloride [cytosol] + 0.000168 Coenzyme A [cytosol] + 2.4e-05 Co2+ [cytosol] + 0.255712 L-Glutamine [cytosol] + 0.255712 L-Glutamate [cytosol] + 0.024805 DTTP C10H13N2O14P3 [cytosol] + 0.595297 Glycine [cytosol] + 0.154187 Glycogen C6H10O5 [cytosol] + 0.000223 Enterochelin [cytosol] + 0.437778 L-Leucine [cytosol] + 3e-06 Lipoate (protein bound) [cytosol] + 0.333448 L-Lysine [cytosol] + 0.000223 Reduced glutathione [cytosol] + 0.209121 GTP C10H12N5O14P3 [cytosol] + 3.1e-05 Malonyl CoA C24H33N7O19P3S [cytosol] + 48.7529 H2O [cytosol] + 0.149336 L-Methionine [cytosol] + 0.000223 Heme O C49H56FeN4O5 [cytosol] + 0.008253 Magnesium [cytosol] + 0.000223 5,10-Methylenetetrahydrofolate [cytosol] + 0.092056 L-Histidine [cytosol] + 0.000658 Manganese [cytosol] + 0.012366 Phosphatidylethanolamine (dihexadecanoyl, n-C16:0) [cytosol] + 0.009618 Phosphatidylethanolamine (dihexadec-9enoyl, n-C16:1) [cytosol] + 7e-06 Molybdate [cytosol] + 0.004957 Phosphatidylethanolamine (dioctadec-11-enoyl, n-C18:1) [cytosol] + 7e-06 Molybdopterin cytosine dinucleotide [cytosol] + 7e-06 Molybdopterin guanine dinucleotide [cytosol] + 0.000223 Menaquinol 8 [cytosol] + 0.005707 Phosphatidylglycerol (dihexadecanoyl, n-C16:0) [cytosol] + 0.004439 Phosphatidylglycerol (dihexadec-9-enoyl, n-C16:1) [cytosol] + 0.002288 Phosphatidylglycerol (dioctadec-11-enoyl, n-C18:1) [cytosol] + 0.001787 Nicotinamide adenine dinucleotide [cytosol] + 4.5e-05 Nicotinamide adenine dinucleotide - reduced [cytosol] + 0.180021 L-Phenylalanine [cytosol] + 0.000112 Nicotinamide adenine dinucleotide phosphate [cytosol] + 0.000335 Nicotinamide adenine dinucleotide phosphate - reduced [cytosol] + 0.000223 Protoheme C34H30FeN4O4 [cytosol] + 0.012379 Ammonium [cytosol] + 0.282306 L-Isoleucine [cytosol] + 0.000307 Nickel [cytosol] + 0.214798 L-Proline [cytosol] + 0.18569 Potassium [cytosol] + 0.03327 Putrescine [cytosol] + 0.000223 Pyridoxal 5'-phosphate [cytosol] + 0.000223 Ubiquinol-8 [cytosol] + 0.140101 UTP C9H11N2O15P3 [cytosol] + 0.000223 5,6,7,8-Tetrahydrofolate [cytosol] + 0.411184 L-Valine [cytosol] + 0.000223 Thiamine diphosphate [cytosol] + 0.246506 L-Threonine [cytosol] + 0.000223 Riboflavin C17H20N4O6 [cytosol] + 0.000324 Zinc [cytosol] + 0.209684 L-Serine [cytosol] + 0.000223 Siroheme C42H36FeN4O16 [cytosol] + 0.004126 Sulfate [cytosol] + 0.006744 Spermidine [cytosol] + 0.055234 L-Tryptophan [cytosol] + 9.8e-05 Succinyl-CoA [cytosol] + 0.133993 L-Tyrosine [cytosol] + 5.5e-05 Undecaprenyl diphosphate [cytosol] + 0.008151 Core oligosaccharide lipid A [extracellular space] + 0.002944 Cardiolipin (tetrahexadecanoyl, n-C16:0) [periplasm] + 0.00229 Cardiolipin (tetrahexadec-9-enoyl, n-C16:1) [periplasm] + 0.00118 Cardiolipin (tetraoctadec-11-enoyl, n-C18:1) [periplasm] + 0.005381 Two linked disacharide tetrapeptide murein units (uncrosslinked, middle of chain) [periplasm] + 0.005448 Two disacharide linked murein units, tetrapeptide corsslinked tetrapeptide (A2pm->D-ala) (middle of chain) [periplasm] + 0.000673 Three disacharide linked murein units (tetrapeptide crosslinked tetrapeptide (A2pm->D-ala) & tetrapeptide corsslinked tetrapeptide (A2pm->D-ala)) (middle of chain) [periplasm] + 0.031798 Phosphatidylethanolamine (dihexadecanoyl, n-C16:0) [periplasm] + 0.024732 Phosphatidylethanolamine (dihexadec-9enoyl, n-C16:1) [periplasm] + 0.012747 Phosphatidylethanolamine (dioctadec-11-enoyl, n-C18:1) [periplasm] + 0.004892 Phosphatidylglycerol (dihexadecanoyl, n-C16:0) [periplasm] + 0.003805 Phosphatidylglycerol (dihexadec-9-enoyl, n-C16:1) [periplasm] + 0.001961 Phosphatidylglycerol (dioctadec-11-enoyl, n-C18:1) [periplasm] + 0.001345 Two linked disacharide tripeptide murein units (uncrosslinked, middle of chain) [periplasm] + 0.000605 Two disacharide linked murein units, tripeptide crosslinked tetrapeptide (A2pm->D-ala) (middle of chain) [periplasm] => 53.95 ADP C10H12N5O10P2 [cytosol] + 53.95 H+ [cytosol] + 53.9459 Phosphate [cytosol] + 0.749831 Diphosphate [cytosol]